One subsystem of 2702.468 (emmamglass/bacterialvaginosis_interactions), a genome-scale metabolic model of Gardnerella vaginalis: 4 reactions and 4 genes.
The model file names no subsystems; reactions are grouped by the subsystem or pathway that their identifiers have in BiGG, VMH, KEGG or MetaCyc, so a group may be only a fragment of its pathway.
Identifiers like gva:HMPREF0424_0623 are KEGG genes, often of other species, which seem to stand in for this genome's matching genes.

reaction | equation | compartment | EC | gene rule | PMID
ATP:propanoate phosphotransferase | Propionate + ATP <=> Propionyl phosphate + ADP | cytosol | 2.7.2.1, 2.7.2.15 | gva:HMPREF0424_0623 | -
PTAALT-RXN | Phosphate + Propionyl-CoA <=> CoA + Propionyl phosphate | cytosol | 2.3.1.-, 2.3.1.222, 2.3.1.8 | gva:HMPREF0424_0624 | -
2-Hydroxybutyrate:NAD+ oxidoreductase | 2-Hydroxybutyrate + NAD <=> NADH + H+ + 2-Oxobutyrate | cytosol | 1.1.1.27 | gvh:HMPREF9231_0845 | -
2-Oxobutanoate formate lyase | 2-Oxobutyrate + CoA <=> Formate + Propionyl-CoA | cytosol | 2.3.1.-, 2.3.1.54 | gvg:HMPREF0421_20633 | -

Subsystem: Propanoate metabolism